One subsystem of TBhypo3815_SEED_model (celawson87/reverseEcology), a genome-scale metabolic model of an organism or community that the file does not name: 14 reactions and 20 genes.
The model file names no subsystems; reactions are grouped by the subsystem or pathway that their identifiers have in BiGG, VMH, KEGG or MetaCyc, so a group may be only a fragment of its pathway.

reaction | equation | compartment | EC | gene rule | PMID
S-Adenosyl-L-homocysteine homocysteinylribohydrolase | H2O + S-Adenosyl-homocysteine <=> Adenine + S-Ribosylhomocysteine | cytosol_0 | 3.2.2.9 | TBhypo3815_CDS_4421 and TBhypo3815_CDS_4421 | -
5'-Methylthioadenosine:orthophosphate | H+ + 5-Methylthioadenosine + Phosphate <=> Adenine + methylthioribose-1-phosphate | cytosol_0 | 2.4.2.28 | TBhypo3815_CDS_4057 | -
Methylthioadenosine methylthioribohydrolase | 5-Methylthioadenosine + H2O <=> 5-Methylthio-D-ribose + Adenine | cytosol_0 | 3.2.2.16 | TBhypo3815_CDS_4421 and TBhypo3815_CDS_4421 | -
serine O-acetyltransferase | L-Serine + Acetyl-CoA => CoA + O-Acetyl-L-serine | cytosol_0 | 2.3.1.30 | TBhypo3815_CDS_3302 | -
O3-Acetyl-L-serine acetate-lyase (adding hydrogen sulfide) | H2S + O-Acetyl-L-serine => H+ + L-Cysteine + Acetate | cytosol_0 | 2.5.1.47 | TBhypo3815_CDS_4156 or TBhypo3815_CDS_3305 or TBhypo3815_CDS_4365 | -
L-Cysteine L-homocysteine-lyase (deaminating) | L-Cysteine + H2O => Pyruvate + NH3 + H2S | cytosol_0 | 4.1.99.1 | TBhypo3815_CDS_2793 | -
O-Acetyl-L-homoserine acetate-lyase (adding methanethiol) | O-Acetyl-L-homoserine + H2S => H+ + Homocysteine + Acetate | cytosol_0 | 4.2.99.10 | TBhypo3815_CDS_3678 or TBhypo3815_CDS_3746 or TBhypo3815_CDS_4734 | -
5-Methyltetrahydrofolate:L-homocysteine S-methyltransferase | 5-Methyltetrahydrofolate + Homocysteine <=> L-Methionine + Tetrahydrofolate | cytosol_0 | 2.1.1.14 | TBhypo3815_CDS_3348 or TBhypo3815_CDS_3611 or TBhypo3815_CDS_3239 or TBhypo3815_CDS_5054 or TBhypo3815_CDS_2875 or TBhypo3815_CDS_5052 | -
ATP:L-methione S-adenosyltransferase | L-Methionine + ATP + H2O => Phosphate + S-Adenosyl-L-methionine + PPi | cytosol_0 | 2.5.1.6 | TBhypo3815_CDS_4093 | -
L-methionine:oxidized-thioredoxin S-oxidoreductase | trdox + L-Methionine + H2O <=> L-Methionine S-oxide + trdrd | cytosol_0 | 1.8.4.13 | TBhypo3815_CDS_2663 | -
O-Acetyl-L-homoserine acetate-lyase (adding methanethiol) | O-Acetyl-L-homoserine + H2S2O3 + trdrd => trdox + Homocysteine + Sulfite + Acetate | cytosol_0 | 2.5.1.49 | TBhypo3815_CDS_3678 or TBhypo3815_CDS_3746 or TBhypo3815_CDS_4734 | -
S-Adenosyl-L-homocysteine hydrolase | H2O + S-Adenosyl-homocysteine <=> Adenosine + Homocysteine | cytosol_0 | 3.3.1.1 | TBhypo3815_CDS_3750 | -
O-Succinyl-L-homoserine succinate-lyase (adding cysteine) | H2S + O-Succinyl-L-homoserine => H+ + Succinate + Homocysteine | cytosol_0 | 2.5.1.48 | TBhypo3815_CDS_3678 or TBhypo3815_CDS_3746 or TBhypo3815_CDS_4734 | -
Acetyl-CoA:L-homoserine O-acetyltransferase | L-Homoserine + Acetyl-CoA => O-Acetyl-L-homoserine + CoA | cytosol_0 | 2.3.1.31 | TBhypo3815_CDS_4733 | -

Genes: TBhypo3815_CDS_3678, TBhypo3815_CDS_3746, TBhypo3815_CDS_4734, TBhypo3815_CDS_4156, TBhypo3815_CDS_3305, TBhypo3815_CDS_4365, TBhypo3815_CDS_4421, TBhypo3815_CDS_4057, TBhypo3815_CDS_3348, TBhypo3815_CDS_3611, TBhypo3815_CDS_3239, TBhypo3815_CDS_5054, TBhypo3815_CDS_2875, TBhypo3815_CDS_5052, TBhypo3815_CDS_3302, TBhypo3815_CDS_2793, TBhypo3815_CDS_4733, TBhypo3815_CDS_4093, TBhypo3815_CDS_3750, TBhypo3815_CDS_2663

Subsystem: Cysteine and methionine metabolism